One subsystem of AGORA2 Bacillus cereus Rock4 18, a genome-scale metabolic model of Bacillus cereus Rock4 18, version 2.01: 15 reactions and 32 genes.

1. Phosphoacetylglucosamine Mutase, EC 5.4.2.3
   N-acetyl-D-glucosamine 6-phosphate(2-) <-> N-Acetyl-D-glucosamine 1-phosphate  (cytosol)
   Genes: WP_001046072.1 or BCERE0024_RS18800

2. UDP-N-Acetylglucosamine Diphosphorylase, EC 2.7.7.23
   N-Acetyl-D-glucosamine 1-phosphate + H+ + UTP -> Diphosphate + UDP-N-acetyl-alpha-D-glucosamine(2-)  (cytosol)
   Genes: 526988.3.1730_5_4.peg

3. UDP-N-acetylglucosamine 2-epimerase, EC 5.1.3.14
   UDP-N-acetyl-alpha-D-glucosamine(2-) <-> UDP-N-acetyl-D-mannosamine  (cytosol)
   Genes: WP_000140136.1 or BCERE0024_RS23540

4. beta-1,4-N-acetylmannosaminyltransferase, EC 2.4.1.187
   UDP-N-acetyl-D-mannosamine + Undecaprenyl diphospho N-acetyl-glucosamine <-> N-Acetyl-beta-D-mannosaminyl-1,4-N-acetyl-D- glucosaminyldiphosphoundecaprenol + H+ + UDP  (cytosol)
   Genes: BCERE0024_RS25065

5. UDP-N-acetyl-D-mannosamine oxidoreductase, EC 1.1.1.336
   H2O + 2 NAD+ + UDP-N-acetyl-D-mannosamine -> 3 H+ + 2 NADH + UDP-N-acetyl-D-mannosaminouronate  (cytosol)
   Genes: WP_000994254.1

6. UDP-N-acetyl-D-glucosamine 2-epimerase (Hydrolysis), EC 3.2.1.183, 5.1.3.14, 5.1.3.7
   H2O + UDP-N-acetyl-alpha-D-glucosamine(2-) <-> N-acetyl-D-mannosamine + H+ + UDP  (cytosol)
   Genes: WP_000140136.1 or BCERE0024_RS23540

7. N-acetylneuraminate synthase, EC 2.5.1.56, 4.1.3.19
   N-acetyl-D-mannosamine + H2O + Phosphoenolpyruvate -> N-acetylneuraminate + phosphate  (cytosol)
   Genes: BCERE0024_RS27160

8. N-Acetyl-D-Mannosamine Kinase, EC 2.7.1.60
   N-acetyl-D-mannosamine + ATP -> N-acetyl-D-mannosamine 6-phosphate(2-) + ADP + H+  (cytosol)
   Genes: BCERE0024_RS02015

9. UDP-N-Acetylglucosamine 4-Epimerase, EC 5.1.3.7
   UDP-N-acetyl-alpha-D-glucosamine(2-) <-> UDP-N-acetyl-D-galactosamine(2-)  (cytosol)
   Genes: BCERE0024_RS15350 or WP_001230836.1 or BCERE0024_RS24365 or BCERE0024_RS24910 or BCERE0024_RS27185 or WP_000486175.1 or WP_000996521.1 or WP_000723133.1 or WP_000996153.1 or BCERE0024_RS24330 or BCERE0024_RS01260

10. UDP-N-acetylglucosamine 1-carboxyvinyltransferase (EC 2.5.1.7)
   Phosphoenolpyruvate + UDP-N-acetyl-alpha-D-glucosamine(2-) <-> phosphate + UDP-N-acetyl-3-O-(1-carboxyvinyl)-D-glucosamine  (cytosol)
   Genes: WP_000411271.1 or BCERE0024_RS24745 or WP_000413251.1 or BCERE0024_RS24225

11. N-Acetylglucosamine-6-Phosphate Deacetylase, EC 3.5.1.25
   N-acetyl-D-glucosamine 6-phosphate(2-) + H2O -> Acetate + D-Glucosamine 6-phosphate  (cytosol)
   Genes: WP_000856952.1 or BCERE0024_RS18960

12. Glucosamine-6-Phosphate Deaminase, EC 3.5.99.6
   D-Glucosamine 6-phosphate + H2O -> D-Fructose 6-phosphate + Ammonium  (cytosol)
   Genes: BCERE0024_RS18965 or WP_001024199.1

13. Glutamine-Fructose-6-Phosphate Transaminase, EC 2.6.1.16
   D-Fructose 6-phosphate + L-glutamine -> D-Glucosamine 6-phosphate + L-glutamate  (cytosol)
   Genes: 526988.3.2990.peg

14. CDPglucose 4,6-hydro-lyase, EC 4.2.1.45
   CDPglucose -> CDP-4-dehydro-6-deoxy-D-glucose + H2O  (cytosol)
   Genes: BCERE0024_RS15340 or (BCERE0024_RS16645 or WP_000416717.1)

15. UDPglucosamine 4-epimerase
   UDP-glucosamine <-> UDP-galactosamine  (cytosol)
   Genes: WP_000486175.1 or WP_000996521.1 or BCERE0024_RS15350 or BCERE0024_RS24365 or WP_001230836.1 or BCERE0024_RS24910 or BCERE0024_RS27185 or BCERE0024_RS01260 or WP_000723133.1 or WP_000996153.1 or BCERE0024_RS24330

Subsystem: Aminosugar metabolism